# Phosphatidylethanolamine Biosynthesis PE(18:3(6Z,9Z,12Z)/22:6(4Z,7Z,10Z,13Z,16Z,19Z)) (SMP0082478, PW083496)

Organism: Bos taurus
Category: Metabolite Pathway / Metabolic
Propagated by homology from SMP0015342

## Reactions
1. PC(18:3(6Z,9Z,12Z)/22:6(4Z,7Z,10Z,13Z,16Z,19Z)) + L-Serine => PS(18:3(6Z,9Z,12Z)/22:6(4Z,7Z,10Z,13Z,16Z,19Z)) + Choline; enzyme: Phosphatidylserine synthase 1 (PTDSS1); EC 2.7.8.-
2. Transport: PS(18:3(6Z,9Z,12Z)/22:6(4Z,7Z,10Z,13Z,16Z,19Z)) [Endoplasmic Reticulum Membrane] => PS(18:3(6Z,9Z,12Z)/22:6(4Z,7Z,10Z,13Z,16Z,19Z)) [Mitochondrial Inner Membrane]
3. PS(18:3(6Z,9Z,12Z)/22:6(4Z,7Z,10Z,13Z,16Z,19Z)) => Carbon dioxide + PE(18:3(6Z,9Z,12Z)/22:6(4Z,7Z,10Z,13Z,16Z,19Z)); enzyme: Phosphatidylserine decarboxylase proenzyme, mitochondrial (PISD)
4. Transport: PE(18:3(6Z,9Z,12Z)/22:6(4Z,7Z,10Z,13Z,16Z,19Z)) [Endoplasmic Reticulum Membrane] => PE(18:3(6Z,9Z,12Z)/22:6(4Z,7Z,10Z,13Z,16Z,19Z)) [Mitochondrial Inner Membrane]
5. Ethanolamine + Adenosine triphosphate => Adenosine diphosphate + Hydrogen Ion + O-Phosphoethanolamine; enzyme: Choline kinase alpha (CHKA); EC 2.7.1.82
6. Cytidine triphosphate + O-Phosphoethanolamine => CDP-Ethanolamine + Pyrophosphate; enzyme: Ethanolamine-phosphate cytidylyltransferase (PCYT2); EC 2.7.7.14
7. DG(18:3(6Z,9Z,12Z)/22:6(4Z,7Z,10Z,13Z,16Z,19Z)/0:0) + CDP-Ethanolamine => Cytidine monophosphate + PE(18:3(6Z,9Z,12Z)/22:6(4Z,7Z,10Z,13Z,16Z,19Z)); enzyme: Ethanolaminephosphotransferase 1 (SELENOI)

## Linked pathways
Phosphatidylcholine Biosynthesis via PC(18:3(6Z,9Z,12Z)/22:6(4Z,7Z,10Z,13Z,16Z,19Z))

## Proteins
Phosphatidylserine decarboxylase proenzyme, mitochondrial (PISD, Q58DH2); Ethanolamine-phosphate cytidylyltransferase (PCYT2, Q5EA75); Choline kinase alpha (CHKA, F1MI39); Phosphatidylserine synthase 1 (PTDSS1, Q2KHY9); Ethanolaminephosphotransferase 1 (SELENOI, Q17QM4)

## Metabolites
Adenosine diphosphate; Adenosine triphosphate; CDP-Ethanolamine; Carbon dioxide; Choline; Cytidine monophosphate; Cytidine triphosphate; DG(18:3(6Z,9Z,12Z)/22:6(4Z,7Z,10Z,13Z,16Z,19Z)/0:0); Ethanolamine; Hydrogen Ion; L-Serine; O-Phosphoethanolamine; PC(18:3(6Z,9Z,12Z)/22:6(4Z,7Z,10Z,13Z,16Z,19Z)); PE(18:3(6Z,9Z,12Z)/22:6(4Z,7Z,10Z,13Z,16Z,19Z)); PS(18:3(6Z,9Z,12Z)/22:6(4Z,7Z,10Z,13Z,16Z,19Z)); Pyrophosphate

## Description
Phosphatidylethanolamines (PE) are a class of phospholipids that incorporate a phosphoric acid headgroup into a diacylglycerol backbone. They are the second most abundant phospholipid in eukaryotic cell membranes, and contrary to phosphatidylcholine, it is concentrated with phosphatidylserine in the cell membrane's inner leaflet. In the visualization, all enzymes that are dark green in colour are membrane-localized. The first pathway synthesizes phosphatidylethanolamine from ethanolamine via the Kennedy pathway. First, the cytosol-localized enzyme choline/ethanolamine kinase catalyzes the conversion of choline into phosphocholine. Second, choline-phosphate cytidylyltransferase, localized to the endoplasmic reticulum membrane, catalyzes the conversion of phosphocholine to CDP-choline. Last, choline/ethanolaminephosphotransferase catalyzes phosphatidylcholine biosynthesis from CDP-choline. It requires either magnesium or manganese ions as cofactors. Phosphatidylethanolamine is also synthesized from phosphatidylserine at the mitochondrial inner membrane by phosphatidylserine decarboxylase. Phosphatidylserine, itself, is synthesized using a base-exchange reaction with phosphatidylcholine. This reaction is catalyzed by phosphatidylserine synthase which is located in the endoplasmic reticulum membrane.

## References
PMID 19393038, PMID 16305752, PMID 6859873